human (SysBioChalmers/EnzymeConstrained_humanModels): Valine, leucine, and isoleucine metabolism
Organism: Homo sapiens
44 reactions and 67 genes.

- AKG + valine -> 3-methyl-2-oxobutyrate + glutamate in the cytosol. HMR_3747 (EC 2.6.1.42), encoded by BCAT1.
- AKG + isoleucine -> 2-oxo-3-methylvalerate + glutamate in the cytosol. HMR_3777 (EC 2.6.1.42), encoded by BCAT1.
- 2-methyl-3-oxopropanoate + H2O + NAD+ -> H+ + methylmalonate + NADH in the cytosol. HMR_4797 (EC 1.2.1.3), encoded by (ALDH3A2) or (ALDH2) or (ALDH1B1) or (ALDH9A1) or (ALDH7A1).
- AKG + leucine -> 4-methyl-2-oxopentanoate + glutamate in the cytosol. HMR_6923 (EC 2.6.1.42, 2.6.1.6), encoded by BCAT1.
- 4-methyl-2-oxopentanoate + O2 -> beta-hydroxy-beta-methylbutyrate + CO2 in the cytosol. HMR_6924 (EC 1.13.11.-), encoded by (ALOXE3) or (ALOX12B) or (IDO2).
- 4-methyl-2-oxopentanoate + H+ + NADH <-> alpha-hydroxyisocaproic acid + NAD+ in the cytosol. HMR_6925 (EC 1.1.1.-), encoded by (HSD17B14) or (HSD3B7) or (DHRS2) or (HTATIP2) or (HSD17B8) or (RDH10) or (MDH1B) or (RDH12) or (CBR4) or (CTBP1) or (RDH13) or (BDH2) or (HSD11B1L) or (SDR9C7) or (SDR16C5) or (HSD11B2) or (SDR42E2) or (SDR42E1) or (WWOX) or (AKR1C1) or (ENSG00000196326) or (ADH5) or (AKR1B10) or (HSD17B11) or (AKR1C4) or (HSD17B8) or (HSD17B8) or (AKR1B15) or (HSD17B8) or (HSD17B8) or (HSD17B8) or (RDH14).
- 2-methylglutaconic acid + CoA <-> 2-methylglutaconyl-CoA + H2O in the mitochondria. HMR_6927 (EC 6.4.1.4), encoded by (MCCC1) or (MCCC2).
- 2-methylglutaconyl-CoA + ADP + Pi <-> ATP + H+ + HCO3- + tiglyl-CoA in the mitochondria. HMR_6926 (EC 6.4.1.4), encoded by (MCCC1) or (MCCC2).
- ATP + H+ + HCO3- + propanoyl-CoA -> ADP + methylmalonyl-CoA + Pi in the mitochondria. HMR_3208 (EC 6.4.1.3), encoded by (PCCB) or (PCCA).
- methylmalonyl-CoA -> (R)-methylmalonyl-CoA in the mitochondria. HMR_3213 (EC 5.1.99.1), encoded by MCEE.
- (R)-methylmalonyl-CoA -> succinyl-CoA in the mitochondria. HMR_3215 (EC 5.4.99.2), encoded by MUT.
- methylmalonyl-CoA -> CO2 + propanoyl-CoA in the mitochondria. HMR_8787 (EC 4.1.1.9), encoded by MLYCD.
- propanoyl-CoA + ubiquinone -> acrylyl-CoA + ubiquinol in the mitochondria. HMR_3211 (EC 1.3.8.7), encoded by ACADM.
- AMP + propanoyl-CoA <-> CoA + propinol adenylate in the mitochondria. HMR_3796 (EC 6.2.1.1, 6.2.1.17), encoded by (ACSS3) or (ACSS2) or (ACSS1).
- 3-methylcrotonyl-CoA + ATP + H+ + HCO3- -> 3-methylglutaconyl-CoA + ADP + Pi in the mitochondria. HMR_3773 (EC 6.4.1.4), encoded by (MCCC1) or (MCCC2).
- 3-methylglutaconyl-CoA + H2O <-> HMG-CoA in the mitochondria. HMR_3775 (EC 4.2.1.18), encoded by AUH.
- 2-methylbutyryl-CoA + ubiquinone <-> tiglyl-CoA + ubiquinol in the mitochondria. HMR_3783 (EC 1.3.8.1, 1.3.99.12), encoded by (ACADS) or (ACADSB).
- H2O + tiglyl-CoA -> (S)-3-hydroxy-2-methylbutyryl-CoA in the mitochondria. HMR_3785 (EC 4.2.1.17), encoded by (HADHA) or (ECHS1).
- (S)-3-hydroxy-2-methylbutyryl-CoA + NAD+ <-> 2-methylacetoacetyl-CoA + H+ + NADH in the mitochondria. HMR_3823 (EC 1.1.1.178, 1.1.1.35), encoded by (HSD17B10) or (HADH).
- 2-methylacetoacetyl-CoA + CoA -> acetyl-CoA + propanoyl-CoA in the mitochondria. HMR_3206 (EC 2.3.1.16), encoded by (HADHB) or (ACAA2).
- 3-methylcrotonyl-CoA + ubiquinol <-> isovaleryl-CoA + ubiquinone in the mitochondria. HMR_3769 (EC 1.3.8.4), encoded by IVD.
- 2-methyl-3-oxopropanoate + H2O + O2 -> H2O2 + methylmalonate in the cytosol. HMR_3790 (EC 1.2.3.1), encoded by AOX1.
- AKG + valine -> 3-methyl-2-oxobutyrate + glutamate in the mitochondria. HMR_3744 (EC 2.6.1.42), encoded by BCAT2.
- 3-methyl-2-oxobutyrate + CoA + NAD+ -> CO2 + H+ + isobutyryl-CoA + NADH in the mitochondria. HMR_3748 (EC 1.2.1.25), encoded by (BCKDHB) or (BCKDHA).
- CoA + S-(2-methylpropanoyl)-dihydrolipoamide <-> dihydrolipoamide + isobutyryl-CoA in the mitochondria. HMR_6417 (EC 2.3.1.168), encoded by DBT.
- isobutyryl-CoA + ubiquinone -> methacrylyl-CoA + ubiquinol in the mitochondria. HMR_3751 (EC 1.3.8.1, 1.3.99.12), encoded by (ACADS) or (ACADSB).
- H2O + methacrylyl-CoA -> 3-hydroxyisobutyryl-CoA in the mitochondria. HMR_3753 (EC 4.2.1.17), encoded by (HADHA) or (ECHS1).
- 3-hydroxyisobutyryl-CoA + H2O -> 3-hydroxyisobutyrate + CoA in the mitochondria. HMR_3755 (EC 3.1.2.4), encoded by HIBCH.
- 3-hydroxyisobutyrate + NAD+ -> 2-methyl-3-oxopropanoate + H+ + NADH in the mitochondria. HMR_3757 (EC 1.1.1.31, 1.1.1.35), encoded by (HSD17B10) or (HIBADH) or (HADH).
- 2-methyl-3-oxopropanoate + CoA + NAD+ -> (R)-methylmalonyl-CoA + H+ + NADH in the mitochondria. HMR_3761 (EC 1.2.1.18), encoded by ALDH6A1.
- 2-methyl-3-oxopropanoate + CoA + NAD+ -> CO2 + H+ + NADH + propanoyl-CoA in the mitochondria. HMR_3795 (EC 1.2.1.27), encoded by ALDH6A1.
- 2-methyl-3-oxopropanoate + glutamate <-> AKG + L-3-amino-isobutanoate in the mitochondria. HMR_8088 (EC 2.6.1.22), encoded by ABAT.
- AKG + isoleucine -> 2-oxo-3-methylvalerate + glutamate in the mitochondria. HMR_3778 (EC 2.6.1.42), encoded by BCAT2.
- 2-oxo-3-methylvalerate + lipoamide -> CO2 + S-(2-methylbutanoyl)-dihydrolipoamide in the mitochondria. HMR_6419 (EC 1.2.4.4), encoded by (BCKDHB) or (BCKDHA).
- CoA + S-(2-methylbutanoyl)-dihydrolipoamide -> 2-methylbutyryl-CoA + dihydrolipoamide in the mitochondria. HMR_6420 (EC 2.3.1.168), encoded by DBT.
- 2-oxo-3-methylvalerate + CoA + NAD+ -> 2-methylbutyryl-CoA + CO2 + H+ + NADH in the mitochondria. HMR_3780 (EC 1.2.1.25), encoded by (BCKDHB) or (BCKDHA).
- 2-methyl-3-oxopropanoate + glutamate <-> AKG + D-3-amino-isobutanoate in the mitochondria. HMR_3792 (EC 2.6.1.22, 2.6.1.40), encoded by (AGXT2) or (ABAT).
- AKG + leucine -> 4-methyl-2-oxopentanoate + glutamate in the mitochondria. HMR_3765 (EC 2.6.1.42, 2.6.1.6), encoded by BCAT2.
- 4-methyl-2-oxopentanoate + lipoamide -> CO2 + S-(3-methylbutanoyl)-dihydrolipoamide in the mitochondria. HMR_6421 (EC 1.2.4.4), encoded by (BCKDHB) or (BCKDHA).
- CoA + S-(3-methylbutanoyl)-dihydrolipoamide -> dihydrolipoamide + isovaleryl-CoA in the mitochondria. HMR_6422 (EC 2.3.1.168), encoded by DBT.
- 4-methyl-2-oxopentanoate + CoA + NAD+ -> CO2 + H+ + isovaleryl-CoA + NADH in the mitochondria. HMR_3767 (EC 1.2.1.25), encoded by (BCKDHB) or (BCKDHA).
- 2-methyl-3-oxopropanoate + H2O + NAD+ -> H+ + methylmalonate + NADH in the mitochondria. HMR_3759 (EC 1.2.1.3, 1.2.3.1), encoded by (ALDH3A2) or (ALDH2) or (ALDH1B1) or (AOX1) or (ALDH9A1) or (ALDH7A1).
- CoA + methylmalonate -> (R)-methylmalonyl-CoA + H2O in the mitochondria. HMR_3763 (EC 3.1.2.17, 1.2.1.18), encoded by ALDH6A1.
- 3-methyl-2-oxobutyrate + lipoamide -> CO2 + S-(2-methylpropanoyl)-dihydrolipoamide in the mitochondria. HMR_6416 (EC 1.2.4.4), encoded by (BCKDHB) or (BCKDHA).